MetaCyc:sucrose biosynthesis I (from photosynthesis) in Arabidopsis thaliana
Subsystem of Model Exported from COBRA Toolbox (emilpaulitz/PCM), a genome-scale metabolic model of Arabidopsis thaliana. It holds 7 reactions and 26 genes.

- H2O, water + Fructose 1,6-bisphosphate → Orthophosphate + 2 H+, proton + D-Fructose 6-phosphate in the chloroplast. D-Fructose-1,6-bisphosphate 1-phosphohydrolase (EC 3.1.3.11), encoded by LOC4332364 or lcl_NC_029258.1_prot_XP_015632363.1_1703.
- NAD+ + Orthophosphate + Glyceraldehyde 3-phosphate ⇌ NADH + H+, proton + 3-Phospho-D-glyceroyl phosphate in the chloroplast. D-glyceraldehyde-3-phosphate:NAD+ oxidoreductase (phosphorylating) (EC 1.2.1.12, 1.2.1.59), encoded by lcl_NC_029257.1_prot_XP_015627707.1_763 or lcl_NC_029261.1_prot_XP_015641029.1_2827.
- Fructose 1,6-bisphosphate ⇌ 4 H+, proton + Dihydroxyacetone phosphate + Glyceraldehyde 3-phosphate in the chloroplast. D-fructose-1,6-bisphosphate D-glyceraldehyde-3-phosphate-lyase (glycerone-phosphate-forming) (EC 4.1.2.13), encoded by LOC4326074 or LOC4349897 or lcl_NC_029256.1_prot_XP_015643260.1_191 or lcl_NC_029266.1_prot_XP_015616895.1_590.
- Adenosine 5-triphosphate + 3-Phosphoglycerate ⇌ Adenosine 5-diphosphate + 3-Phospho-D-glyceroyl phosphate in the chloroplast. ATP:3-phospho-D-glycerate 1-phosphotransferase (EC 2.7.2.3), encoded by LOC4339204 or LOC9268592 or lcl_NC_029256.1_prot_XP_015622294.2_4286 or lcl_NC_029257.1_prot_XP_015625860.1_745 or lcl_NC_029260.1_prot_XP_015639410.1_2526 or lcl_NC_029261.1_prot_XP_015644193.1_2844.
- alpha-D-Glucose 6-phosphate ⇌ D-Fructose 6-phosphate in the chloroplast. alpha-D-Glucose 6-phosphate ketol-isomerase (EC 5.3.1.9), encoded by LOC4345842 or LOC4347311 or lcl_NC_029264.1_prot_XP_015611795.1_1349.
- UDP-Glucose + D-Fructose 6-phosphate → Uridine diphosphate + H+, proton + Sucrose 6'-phosphate in the chloroplast. UDP-glucose:D-fructose-6-phosphate 2-alpha-D-glucosyltransferase (EC 2.4.1.14), encoded by Potri.018G124700 or Potri.018G025100 or Potri.006G064300 or Potri.017G057800 or Potri.013G095500 or Potri.001G317600. Evidence and GPR from Uniprot or BRENDA
- H2O, water + Sucrose 6'-phosphate → Orthophosphate + 2 H+, proton + Sucrose in the chloroplast. sucrose-6F-phosphate phosphohydrolase (EC 3.1.3.24), encoded by Potri.006G199800 or Potri.008G013300 or Potri.016G066100. Evidence and GPR from Uniprot or BRENDA

Genes: LOC4332364, lcl_NC_029258.1_prot_XP_015632363.1_1703, lcl_NC_029257.1_prot_XP_015627707.1_763, lcl_NC_029261.1_prot_XP_015641029.1_2827, LOC4326074, LOC4349897, lcl_NC_029256.1_prot_XP_015643260.1_191, lcl_NC_029266.1_prot_XP_015616895.1_590, LOC4339204, LOC9268592, lcl_NC_029256.1_prot_XP_015622294.2_4286, lcl_NC_029257.1_prot_XP_015625860.1_745, lcl_NC_029260.1_prot_XP_015639410.1_2526, lcl_NC_029261.1_prot_XP_015644193.1_2844, LOC4345842, LOC4347311, lcl_NC_029264.1_prot_XP_015611795.1_1349, Potri.006G199800, Potri.008G013300, Potri.016G066100, Potri.018G124700, Potri.018G025100, Potri.006G064300, Potri.017G057800, Potri.013G095500, Potri.001G317600